Inorganic Ion Transport and Metabolism in an organism or community that the file does not name
Subsystem of SRR9274708.asm1 (Gibbons-Lab/2021_microbiome_course_data), a genome-scale metabolic model of an organism or community that the file does not name. It holds 36 reactions and 34 genes.
The model file names no subsystems; reactions are grouped by the subsystem or pathway that their identifiers have in BiGG, VMH, KEGG or MetaCyc, so a group may be only a fragment of its pathway.

reaction | equation | compartment | EC | gene rule | PMID
Copper (Cu+2) ABC transporter (periplasm) | ATP [cytosol] + Copper [cytosol] + H2O [cytosol] → ADP [cytosol] + Copper [periplasm] + H+ [cytosol] + Phosphate [cytosol] | several | 3.6.3.4 | k141_33_13 or k141_59_9 | -
Iron (II) transport via ABC system (periplasm) | ATP [cytosol] + Fe2+ [periplasm] + H2O [cytosol] → ADP [cytosol] + Fe2+ [cytosol] + H+ [cytosol] + Phosphate [cytosol] | several | - | k141_58_179 or k141_64_38 | -
Iron (II) transport in via proton symport (periplasm) | Fe2+ [periplasm] + H+ [periplasm] → Fe2+ [cytosol] + H+ [cytosol] | several | - | k141_19_58 | -
Iron (III) transport via ABC system (periplasm to cytoplasm) | ATP [cytosol] + Iron (Fe3+) [periplasm] + H2O [cytosol] → ADP [cytosol] + Iron (Fe3+) [cytosol] + H+ [cytosol] + Phosphate [cytosol] | several | 3.6.3.30 | k141_33_145 | -
Fe-enterobactin transport via ABC system (periplasm) | ATP [cytosol] + Fe-enterobactin [periplasm] + H2O [cytosol] → ADP [cytosol] + Fe-enterobactin [cytosol] + H+ [cytosol] + Phosphate [cytosol] | several | 3.6.3.34 | - | -
Fe-enterobactin reduction (Fe(III)-unloading) | 2 Fe-enterobactin + Reduced FMN → 2 Enterochelin + 2 Fe2+ + FMN C17H19N4O9P + 2 H+ | cytosol | - | - | -
Enterochelin transport (secretion periplasm) | Enterochelin [periplasm] + H+ [periplasm] → Enterochelin [extracellular space] + H+ [cytosol] | several | - | - | -
Hydrogen sulfide oxidation | Hydrogen sulfide + 2 O2 → 2 H+ + Sulfate | cytosol | - | none (spontaneous) | -
Mercury (Hg+2) ABC transporter (periplasm) | ATP [cytosol] + H2O [cytosol] + Mercury charged 2 [cytosol] → ADP [cytosol] + H+ [cytosol] + Mercury charged 2 [periplasm] + Phosphate [cytosol] | several | - | k141_59_9 | -
Potassium transport in via proton symport (periplasm) | H+ [periplasm] + Potassium [periplasm] → H+ [cytosol] + Potassium [cytosol] | several | - | k141_56_57 | -
Magnesium (Mg+2) ABC transporter (ubtake, periplasm) | ATP [cytosol] + H2O [cytosol] + Magnesium [periplasm] → ADP [cytosol] + H+ [cytosol] + Magnesium [cytosol] + Phosphate [cytosol] | several | 3.6.3.2 | k141_4_114 or k141_59_128 | -
Sodium proton antiporter (H:NA is 2) (periplasm) | 2 H+ [periplasm] + Sodium [cytosol] → 2 H+ [cytosol] + Sodium [periplasm] | several | - | k141_64_22 | -
Ammonia reversible transport (periplasm) | Ammonium [periplasm] ⇌ Ammonium [cytosol] | several | - | k141_38_11 (can also be spontaneous) | -
O2 transport via diffusion (periplasm) | O2 [periplasm] ⇌ O2 [cytosol] | several | - | none (spontaneous) | -
Phosphate reversible transport via symport (periplasm) | H+ [periplasm] + Phosphate [periplasm] → H+ [cytosol] + Phosphate [cytosol] | several | - | k141_48_27 | -
Phosphate transport via ABC system (uptake, periplasm) | ATP [cytosol] + H2O [cytosol] + Phosphate [periplasm] → ADP [cytosol] + H+ [cytosol] + 2 Phosphate [cytosol] | several | 3.6.3.27 | (k141_33_178 and k141_33_180) or (k141_33_178 and k141_33_179 and k141_33_180) or (k141_33_177 and k141_33_178 and k141_33_179 and k141_33_180) | -
Salmochelin S4 Fe III transport via ABC system periplasm | ATP [cytosol] + H2O [cytosol] + Salmochelin-S4-Fe-III [periplasm] → ADP [cytosol] + H+ [cytosol] + Phosphate [cytosol] + Salmochelin-S4-Fe-III [cytosol] | several | - | - | -
Salmochelin S4 Fe III reduction Fe III unloading | Reduced FMN + 2 Salmochelin-S4-Fe-III → 2 Fe2+ + FMN C17H19N4O9P + 4 H+ + 2 Salmochelin-S4 | cytosol | - | - | -
Salmochelin S4 transport secretion periplasm | H+ [periplasm] + Salmochelin-S4 [periplasm] → H+ [cytosol] + Salmochelin-S4 [extracellular space] | several | - | - | -
Thiosulfate transport via ABC system (periplasm) | ATP [cytosol] + H2O [cytosol] + Thiosulfate [periplasm] → ADP [cytosol] + H+ [cytosol] + Phosphate [cytosol] + Thiosulfate [cytosol] | several | 3.6.3.25 | k141_33_145 or k141_58_42 or (k141_33_145 and k141_4_41) | -
Cadmium (Cd+2) ABC transporter (periplasm) | ATP [cytosol] + Cadmium [cytosol] + H2O [cytosol] → ADP [cytosol] + Cadmium [periplasm] + H+ [cytosol] + Phosphate [cytosol] | several | 3.6.3.3, 3.6.3.46 | k141_33_13 or k141_59_9 | -
Cadmium (+2) transport in via permease (no H+) | Cadmium [periplasm] → Cadmium [cytosol] | several | - | - | -
Cadmium (Cd+2) transport out via proton antiport (periplasm) | Cadmium [cytosol] + H+ [periplasm] → Cadmium [periplasm] + H+ [cytosol] | several | - | k141_4_18 | -
Chloride transport out via proton antiport (2:1) (periplasm) | 2 Chloride [cytosol] + H+ [periplasm] → 2 Chloride [periplasm] + H+ [cytosol] | several | - | k141_64_17 | -
Chloride ion transport in via diffusion (periplasm) | Chloride [periplasm] → Chloride [cytosol] | several | - | - | -
Cobalt (Co+2) ABC transporter (periplasm) | ATP [cytosol] + Co2+ [cytosol] + H2O [cytosol] → ADP [cytosol] + Co2+ [periplasm] + H+ [cytosol] + Phosphate [cytosol] | several | - | k141_59_9 or (k141_19_9 and k141_23_7) | -
Cobalt II transport via ABC system periplasm I | ATP [cytosol] + Co2+ [periplasm] + H2O [cytosol] → ADP [cytosol] + Co2+ [cytosol] + H+ [cytosol] + Phosphate [cytosol] | several | - | k141_23_7 or k141_58_106 or (k141_19_9 and k141_23_7) | -
Cobalt (Co+2) transport out via proton antiport (periplasm) | Co2+ [cytosol] + H+ [periplasm] → Co2+ [periplasm] + H+ [cytosol] | several | - | k141_4_18 | -
Manganese (Mn+2) transport out via proton antiport (periplasm) | H+ [periplasm] + Manganese [cytosol] → H+ [cytosol] + Manganese [periplasm] | several | - | k141_4_18 | -
Manganese Mn2 transport via ABC system periplasm | ATP [cytosol] + H2O [cytosol] + Manganese [periplasm] → ADP [cytosol] + H+ [cytosol] + Manganese [cytosol] + Phosphate [cytosol] | several | 3.6.3.35 | k141_58_138 or k141_58_179 or (k141_58_178 and k141_58_179) | -
Nickle (Ni+2) ABC transporter (periplasm) | ATP [cytosol] + H2O [cytosol] + Nickel [cytosol] → ADP [cytosol] + H+ [cytosol] + Nickel [periplasm] + Phosphate [cytosol] | several | 3.6.3.24 | k141_58_17 or k141_58_18 or k141_59_9 | -
Nickel transport via ABC system (uptake, periplasm) | ATP [cytosol] + H2O [cytosol] + Nickel [periplasm] → ADP [cytosol] + H+ [cytosol] + Nickel [cytosol] + Phosphate [cytosol] | several | 3.6.3.24 | k141_23_7 or k141_4_105 or k141_4_114 or (k141_19_9 and k141_23_7) or (k141_4_107 and k141_4_58) or (k141_48_47 and k141_4_106 and k141_4_107) or (k141_48_47 and k141_4_107 and k141_4_58) or (k141_4_107 and k141_58_17 and k141_58_18) | -
Nickle (Ni+2) transport out via proton antiport (periplasm) | H+ [periplasm] + Nickel [cytosol] → H+ [cytosol] + Nickel [periplasm] | several | - | k141_4_18 | -
Zinc (Zn+2) ABC transporter, efflux (periplasm) | ATP [cytosol] + H2O [cytosol] + Zinc [cytosol] → ADP [cytosol] + H+ [cytosol] + Phosphate [cytosol] + Zinc [periplasm] | several | 3.6.3.5 | k141_33_13 or k141_59_9 | -
Zinc (Zn+2) transport via ABC system (periplasm) | ATP [cytosol] + H2O [cytosol] + Zinc [periplasm] → ADP [cytosol] + H+ [cytosol] + Phosphate [cytosol] + Zinc [cytosol] | several | 3.6.3.5 | k141_19_9 or k141_41_35 or k141_53_21 or k141_58_179 or (k141_58_178 and k141_58_179) | -
Zinc (Zn+2) transport out via proton antiport (periplasm) | H+ [periplasm] + Zinc [cytosol] → H+ [cytosol] + Zinc [periplasm] | several | - | k141_4_18 | -

Genes: k141_33_13, k141_59_9, k141_4_18, k141_64_17, k141_19_9, k141_23_7, k141_58_106, k141_58_179, k141_64_38, k141_19_58, k141_33_145, k141_56_57, k141_4_114, k141_59_128, k141_58_138, k141_58_178, k141_64_22, k141_38_11, k141_58_17, k141_58_18, k141_4_105, k141_4_107, k141_4_58, k141_48_47, k141_4_106, k141_48_27, k141_33_178, k141_33_180, k141_33_179, k141_33_177, k141_58_42, k141_4_41, k141_41_35, k141_53_21